Lactobacillus sp. HMSC061B07 (Tjmoutinho/Lactobacillus): Reactions with no subsystem (part 2 of 2)
Organism: Lactobacillus sp. HMSC061B07
298 reactions and 225 genes.

reaction | equation | compartment | EC | gene rule | PMID
rxn10317_c: myristoyl-lipoteichoic acid synthesis (n=24), unlinked, D-alanine substituted | 24 ATP + 24 D-Alanine + Myristoyllipoteichoic acid (n=24), linked, unsubstituted -> 24 PPi + 24 AMP + 50 H+ + Myristoyllipoteichoic acid (n=24), linked, D-alanine substituted | cytosol | - | 1739373_._3_._peg_._114 | -
rxn08296_c: diacylglycerol kinase (n-C14:1) | ATP + 1,2-Diacyl-sn-glycerol ditetradec-7-enoyl <-> ADP + 1,2-ditetradec-7-enoyl-sn-glycerol 3-phosphate | cytosol | 2.7.1.107 | 1739373_._3_._peg_._3065 | -
rxn08308_c: CDP-diacylglycerol synthetase (n-C14:1) | CTP + 1,2-ditetradec-7-enoyl-sn-glycerol 3-phosphate <-> PPi + H+ + CDP-1,2-ditetradec-7-enoylglycerol | cytosol | 2.7.7.41 | 1739373_._3_._peg_._2861 | -
rxn05733_c: O3-acetyl-L-serine:thiosulfate 2-amino-2-carboxyethyltransferase (reducing, L-cysteine-forming) | H2S2O3 + O-Acetyl-L-serine + trdrd -> Acetate + H+ + Sulfite + L-Cysteine + trdox | cytosol | 2.5.1.47, 2.5.1.49 | 1739373_._3_._peg_._2191 | -
rxn00265_c: citrate oxaloacetate-lyase (forming acetate from the pro-S carboxymethyl group of citrate) | Citrate <-> Acetate + Oxaloacetate | cytosol | 4.1.3.6 | 1739373_._3_._peg_._614 or 1739373_._3_._peg_._615 or 1739373_._3_._peg_._613 | -
rxn08971_c: NADH dehydrogenase (menaquinone-8 & 0 protons) | NADH + H+ + Menaquinone 8 -> NAD + Menaquinol 8 | cytosol | 1.6.5.3 | 1739373_._3_._peg_._919 | -
rxn08976_c: quinone reductase | NADH + H+ + 2-Demethylmenaquinone 8 -> NAD + 2-Demethylmenaquinol 8 | cytosol | 1.6.5.2, 1.6.5.3 | 1739373_._3_._peg_._919 | -
rxn02687_c: rxn02687 | NAD + (R)-Mandelate <-> NADH + H+ + Benzoylformate | cytosol | 1.1.1.379, 1.2.1.- | 1739373_._3_._peg_._1137 | -
rxn05413_c: 4-methyl-pentanoyl-ACP:malonyl-[acyl-carrier-protein] C-acyltransferase (decarboxylating) | Malonyl-acyl-carrierprotein- + 4-methyl-pentanoyl-ACP -> CO2 + ACP + 6-methyl-3-oxo-heptanoyl-ACP | cytosol | 2.3.1.0 | 1739373_._3_._peg_._1775 and 1739373_._3_._peg_._1780 | -
rxn02703_c: ATP:sedoheptulose 1-phosphotransferase | ATP + Volemulose <-> ADP + Sedoheptulose 1-phosphate | cytosol | 2.7.1.3 | 1739373_._3_._peg_._55 | -
rxn08521_c: reduced-riboflavin:NAD+ oxidoreductase | NADH + 2 H+ + Riboflavin <-> NAD + Reduced riboflavin | cytosol | 1.5.1.30, 1.5.1.41 | 1739373_._3_._peg_._2800 | -
rxn02113_c: 2-Acetolactate carboxy-lyase | H+ + ALCTT -> CO2 + ACTN | cytosol | 4.1.1.5 | 1739373_._3_._peg_._440 | -
rxn10060_c: NAD kinase (dTTP) | NAD + TTP <-> NADP + H+ + dTDP | cytosol | 2.7.1.23 | 1739373_._3_._peg_._1030 | -
rxn12638_c: methionyl aminopeptidase | H2O + gly-pro-L -> Glycine + L-Proline | cytosol | - | 1739373_._3_._peg_._1306 or (1739373_._3_._peg_._1966 or 1739373_._3_._peg_._2796) | -
rxn05248_c: FACOAL150(anteiso) | ATP + CoA + fa4 -> PPi + AMP + fa4coa | cytosol | 6.2.1.3 | 1739373_._3_._peg_._150 | -
rxn08792_c: lactate oxidation | L-Lactate + Ubiquinone-8 -> Pyruvate + Ubiquinol-8 | cytosol | 1.1.2.3 | 1739373_._3_._peg_._1236 or 1739373_._3_._peg_._2227 or 1739373_._3_._peg_._2985 or 1739373_._3_._peg_._378 | -
rxn02185_c: 2-Acetolactate pyruvate-lyase (carboxylating) | TPP + ALCTT <-> Pyruvate + 2-Hydroxyethyl-ThPP | cytosol | 2.2.1.6 | 1739373_._3_._peg_._439 | -
rxn05417_c: 6-methyl-heptanoyl-ACP:malonyl-[acyl-carrier-protein] C-acyltransferase (decarboxylating) | Malonyl-acyl-carrierprotein- + 6-methyl-heptanoyl-ACP -> CO2 + ACP + 8-methyl-3-oxo-nonanoyl-ACP | cytosol | 2.3.1.0 | 1739373_._3_._peg_._1775 and 1739373_._3_._peg_._1780 | -
rxn10256_c: isopentadecanoyl-Diacylglycerol kinase | ATP + 1,2-Diisopentadecanoyl-sn-glycerol <-> ADP + 1,2-diisopentadecanoyl-sn-glycerol 3-phosphate | cytosol | 2.7.1.107 | 1739373_._3_._peg_._3065 | -
rxn10223_c: isopentadecanoyl-phosphatidate cytidylyltransferase | CTP + 1,2-diisopentadecanoyl-sn-glycerol 3-phosphate <-> PPi + H+ + CDP-1,2-diisopentadecanoylglycerol | cytosol | 2.7.7.41 | 1739373_._3_._peg_._2861 | -
rxn03848_c: Biuret amidohydrolase | H2O + H+ + Biuret <-> CO2 + NH3 + Urea | cytosol | 3.5.1.84 | 1739373_._3_._peg_._1242 | -
rxn00798_c: D-ribose aldose-ketose-isomerase | D-Ribose <-> D-Ribulose | cytosol | 5.3.1.20 | 1739373_._3_._peg_._1489 | -
rxn08300_c: diacylglycerol kinase (n-C18:1) | ATP + 1,2-Diacyl-sn-glycerol dioctadec-11-enoyl <-> ADP + 1,2-dioctadec-11-enoyl-sn-glycerol 3-phosphate | cytosol | 2.7.1.107 | 1739373_._3_._peg_._3065 | -
rxn08312_c: CDP-diacylglycerol synthetase (n-C18:1) | CTP + 1,2-dioctadec-11-enoyl-sn-glycerol 3-phosphate <-> PPi + H+ + CDP-1,2-dioctadec-11-enoylglycerol | cytosol | 2.7.7.41 | 1739373_._3_._peg_._2861 | -
rxn08297_c: diacylglycerol kinase (n-C16:0) | ATP + 1,2-Diacyl-sn-glycerol dihexadecanoyl <-> ADP + 1,2-dihexadecanoyl-sn-glycerol 3-phosphate | cytosol | 2.7.1.107 | 1739373_._3_._peg_._3065 | -
rxn08309_c: CDP-diacylglycerol synthetase (n-C16:0) | CTP + 1,2-dihexadecanoyl-sn-glycerol 3-phosphate <-> PPi + H+ + CDP-1,2-dihexadecanoylglycerol | cytosol | 2.7.7.41 | 1739373_._3_._peg_._2861 | -
rxn10322_c: isopentadecanoyl-lipoteichoic acid synthesis (n=24), unlinked, D-alanine substituted | 24 ATP + 24 D-Alanine + Isopentadecanoyllipoteichoic acid (n=24), linked, unsubstituted -> 24 PPi + 24 AMP + 48 H+ + Isopentadecanoyllipoteichoic acid (n=24), linked, D-alanine substituted | cytosol | - | 1739373_._3_._peg_._114 | -
rxn03406_c: Undecaprenyl-diphospho-N-acetylmuramoyl-(N-acetylglucosamine)- | ATP + NH3 + Undecaprenyl-diphospho-N-acetylmuramoyl-(N-acetylglucosamine)-L-alanyl-D-glutamyl-L-lysyl-D-alanyl-D-alanine -> ADP + Phosphate + H+ + Undecaprenyl-diphospho-N-acetylmuramoyl-(N-acetylglucosamine)-L-alanyl-D-glutaminyl-L-lysyl-D-alanyl-D-alanine | cytosol | 6.3.1.2 | 1739373_._3_._peg_._2787 | -
rxn09562_c: guanylate kinase (GMP:dATP) | H+ + dATP + GMP <-> GDP + dADP | cytosol | - | 1739373_._3_._peg_._2809 | -
rxn03282_c: rxn03282 | NAD + 5beta-Cholestane-3alpha,7alpha,26-triol <-> NADH + H+ + 3alpha,7alpha-Dihydroxy-5beta-cholestan-26-al | cytosol | 1.1.1.1 | 1739373_._3_._peg_._2904 or 1739373_._3_._peg_._409 | -
rxn01259_c: Isomaltose 6-alpha-D-glucanohydrolase | H2O + Brachiose -> 2 D-Glucose | cytosol | 3.2.1.10 | 1739373_._3_._peg_._2057 or 1739373_._3_._peg_._2058 or 1739373_._3_._peg_._2901 | -
rxn13784_c: RNA transcription | -> RNA transcription | cytosol | - | 1739373_._3_._peg_._1587 and 1739373_._3_._peg_._2372 and 1739373_._3_._peg_._2373 and 1739373_._3_._peg_._2832 and 1739373_._3_._peg_._2866 and 1739373_._3_._peg_._3076 and 1739373_._3_._peg_._529 and 1739373_._3_._peg_._667 and 1739373_._3_._peg_._668 | -
rxn02584_c: N-Methylhexanamide amidohydrolase | H2O + N-Methylhexanamide <-> Methanamine + Hexanoate | cytosol | 3.5.1.39 | 1739373_._3_._peg_._1008 | -
rxn06181_c: ATP:[protein]-L-tyrosine O-phosphotransferase (receptor-type) | ATP + Protein tyrosine <-> ADP + Protein tyrosine phosphate | cytosol | 2.7.10.1, 2.7.10.2, 2.7.12.1 | 1739373_._3_._peg_._328 | -
rxn02379_c: alpha-D-Hexose 1-phosphate 1,6-phosphomutase | alpha-D-Hexose 1-phosphate <-> alpha-D-Hexose 6-phosphate | cytosol | 5.4.2.2 | 1739373_._3_._peg_._2396 | -
rxn10321_c: isotetradecanoyl-lipoteichoic acid synthesis (n=24), unlinked, D-alanine substituted | 24 ATP + 24 D-Alanine + Isotetradecanoyllipoteichoic acid (n=24), linked, unsubstituted -> 24 PPi + 24 AMP + 48 H+ + Isotetradecanoyllipoteichoic acid (n=24), linked, D-alanine substituted | cytosol | - | 1739373_._3_._peg_._114 | -
rxn12643_c: aminopeptidase | H2O + Ala-Leu -> L-Alanine + L-Leucine | cytosol | 3.4.13.18 | 1739373_._3_._peg_._1306 or (1739373_._3_._peg_._1966 or 1739373_._3_._peg_._2796) | -
rxn05872_c: Secondary_alcohol:NAD+ oxidoreductase | NAD + Secondary alcohol <-> NADH + H+ + Ketone | cytosol | 1.1.1.1 | 1739373_._3_._peg_._2904 or 1739373_._3_._peg_._409 | -
rxn10299_c: myristoyl-lipoteichoic acid synthesis (n=24), linked, glucose substituted | 24 UDP-glucose + Myristoyllipoteichoic acid (n=24), linked, unsubstituted <-> 24 UDP + Myristoyllipoteichoic acid (n=24), linked, glucose substituted | cytosol | 2.4.1.52 | 1739373_._3_._peg_._1962 or 1739373_._3_._peg_._1963 or 1739373_._3_._peg_._3030 or 1739373_._3_._peg_._3031 or 1739373_._3_._peg_._893 or 1739373_._3_._peg_._894 | -
rxn05251_c: FACOAL170(anteiso) | ATP + CoA + fa12 -> PPi + AMP + fa12coa | cytosol | 6.2.1.3 | 1739373_._3_._peg_._150 | -
rxn13782_c: Protein biosynthesis | -> Protein biosynthesis | cytosol | - | (1739373_._3_._peg_._1023 or 1739373_._3_._peg_._166) and (1739373_._3_._peg_._625 or 1739373_._3_._peg_._877) and 1739373_._3_._peg_._1125 and 1739373_._3_._peg_._1194 and 1739373_._3_._peg_._1221 and 1739373_._3_._peg_._1222 and 1739373_._3_._peg_._1275 and 1739373_._3_._peg_._1276 and 1739373_._3_._peg_._1277 and 1739373_._3_._peg_._128 and 1739373_._3_._peg_._1567 and 1739373_._3_._peg_._1569 and 1739373_._3_._peg_._1583 and 1739373_._3_._peg_._1681 and 1739373_._3_._peg_._2698 and 1739373_._3_._peg_._2735 and 1739373_._3_._peg_._2743 and 1739373_._3_._peg_._2744 and 1739373_._3_._peg_._2767 and 1739373_._3_._peg_._2768 and 1739373_._3_._peg_._2793 and 1739373_._3_._peg_._2795 and 1739373_._3_._peg_._2813 and 1739373_._3_._peg_._2820 and 1739373_._3_._peg_._283 and 1739373_._3_._peg_._2840 and 1739373_._3_._peg_._2844 and 1739373_._3_._peg_._2855 and 1739373_._3_._peg_._287 and 1739373_._3_._peg_._2968 and 1739373_._3_._peg_._2990 and 1739373_._3_._peg_._3055 and 1739373_._3_._peg_._3056 and 1739373_._3_._peg_._3061 and 1739373_._3_._peg_._3073 and 1739373_._3_._peg_._3074 and 1739373_._3_._peg_._3098 and 1739373_._3_._peg_._363 and 1739373_._3_._peg_._369 and 1739373_._3_._peg_._447 and 1739373_._3_._peg_._496 and 1739373_._3_._peg_._497 and 1739373_._3_._peg_._503 and 1739373_._3_._peg_._504 and 1739373_._3_._peg_._505 and 1739373_._3_._peg_._506 and 1739373_._3_._peg_._507 and 1739373_._3_._peg_._508 and 1739373_._3_._peg_._509 and 1739373_._3_._peg_._510 and 1739373_._3_._peg_._511 and 1739373_._3_._peg_._512 and 1739373_._3_._peg_._513 and 1739373_._3_._peg_._514 and 1739373_._3_._peg_._515 and 1739373_._3_._peg_._516 and 1739373_._3_._peg_._517 and 1739373_._3_._peg_._518 and 1739373_._3_._peg_._519 and 1739373_._3_._peg_._520 and 1739373_._3_._peg_._521 and 1739373_._3_._peg_._522 and 1739373_._3_._peg_._526 and 1739373_._3_._peg_._527 and 1739373_._3_._peg_._528 and 1739373_._3_._peg_._530 and 1739373_._3_._peg_._542 and 1739373_._3_._peg_._543 and 1739373_._3_._peg_._70 and 1739373_._3_._peg_._803 and 1739373_._3_._peg_._834 and 1739373_._3_._peg_._858 and 1739373_._3_._peg_._890 and 1739373_._3_._peg_._925 and 1739373_._3_._peg_._934 | -
rxn00546_c: D-Mannitol-1-phosphate:NAD+ 5-oxidoreductase | NAD + D-mannitol-1-phosphate <-> NADH + H+ + D-fructose-6-phosphate | cytosol | 1.1.1.17 | 1739373_._3_._peg_._1630 or 1739373_._3_._peg_._1630 | -
rxn00557_c: ITP:D-fructose-6-phosphate 1-phosphotransferase | ITP + D-fructose-6-phosphate <-> H+ + IDP + D-fructose-1,6-bisphosphate | cytosol | 2.7.1.11 | 1739373_._3_._peg_._1466 | -
rxn00556_c: UTP:D-fructose-6-phosphate 1-phosphotransferase | UTP + D-fructose-6-phosphate <-> UDP + H+ + D-fructose-1,6-bisphosphate | cytosol | 2.7.1.11 | 1739373_._3_._peg_._1466 | -
rxn04043_c: ADP:D-fructose-6-phosphate 1-phosphotransferase | ADP + D-fructose-6-phosphate <-> AMP + 2 H+ + D-fructose-1,6-bisphosphate | cytosol | 2.7.1.146 | 1739373_._3_._peg_._1998 | -
rxn00554_c: CTP:D-fructose-6-phosphate 1-phosphotransferase | CTP + D-fructose-6-phosphate <-> H+ + CDP + D-fructose-1,6-bisphosphate | cytosol | 2.7.1.11 | 1739373_._3_._peg_._1466 | -
rxn00559_c: D-mannose-6-phosphate aldose-ketose-isomerase | D-mannose-6-phosphate <-> D-fructose-6-phosphate | cytosol | 5.3.1.8 | 1739373_._3_._peg_._1953 | -
rxn00558_c: D-glucose-6-phosphate aldose-ketose-isomerase | D-glucose-6-phosphate <-> D-fructose-6-phosphate | cytosol | 5.3.1.9 | 1739373_._3_._peg_._1343 or 1739373_._3_._peg_._2558 | -
rxn05429_c: 12-methyl-tridecanoyl-ACP:malonyl-[acyl-carrier-protein] C-acyltransferase (decarboxylating) | Malonyl-acyl-carrierprotein- + 12-methyl-tridecanoyl-ACP -> CO2 + ACP + 14-methyl-3-oxo-pentadecanoyl-ACP | cytosol | 2.3.1.0 | 1739373_._3_._peg_._1775 and 1739373_._3_._peg_._1780 | -
rxn10258_c: isohexadecanoyl-Diacylglycerol kinase | ATP + 1,2-Diisohexadecanoyl-sn-glycerol <-> ADP + 1,2-diisohexadecanoyl-sn-glycerol 3-phosphate | cytosol | 2.7.1.107 | 1739373_._3_._peg_._3065 | -
rxn10225_c: isohexadecanoyl-phosphatidate cytidylyltransferase | CTP + 1,2-diisohexadecanoyl-sn-glycerol 3-phosphate <-> PPi + H+ + CDP-1,2-diisohexadecanoylglycerol | cytosol | 2.7.7.41 | 1739373_._3_._peg_._2861 | -
rxn10316_c: palmitoyl-lipoteichoic acid synthesis (n=24), unlinked, D-alanine substituted | 24 ATP + 24 D-Alanine + Palmitoyllipoteichoic acid (n=24), linked, unsubstituted -> 24 PPi + 24 AMP + 48 H+ + Palmitoyllipoteichoic acid (n=24), linked, D-alanine substituted | cytosol | - | 1739373_._3_._peg_._114 | -
rxn10324_c: isohexadecanoyl-lipoteichoic acid synthesis (n=24), unlinked, D-alanine substituted | 24 ATP + 24 D-Alanine + Isohexadecanoyllipoteichoic acid (n=24), linked, unsubstituted -> 24 PPi + 24 AMP + 48 H+ + Isohexadecanoyllipoteichoic acid (n=24), linked, D-alanine substituted | cytosol | - | 1739373_._3_._peg_._114 | -
rxn02131_c: Sepiapterin aminohydrolase | H2O + H+ + Sepiapterin <-> NH3 + Xanthopterin-B2 | cytosol | 3.5.4.24 | 1739373_._3_._peg_._1514 | -
rxn09450_c: fatty-acid--CoA ligase (hexadecenoate), peroxisomal | ATP + CoA + hexadecenoate -> PPi + AMP + Hexadecenoyl-CoA | cytosol | - | 1739373_._3_._peg_._150 | -
rxn09989_c: Maltodextrin glucosidase (dextrin) | 5 H2O + Dextrin -> 6 D-Glucose | cytosol | - | 1739373_._3_._peg_._2057 or 1739373_._3_._peg_._2058 or 1739373_._3_._peg_._2901 | -
rxn10305_c: anteisopentadecanoyl-lipoteichoic acid synthesis (n=24), linked, glucose substituted | 24 UDP-glucose + Anteisopentadecanoyllipoteichoic acid (n=24), linked, unsubstituted <-> 24 UDP + Anteisopentadecanoyllipoteichoic acid (n=24), linked, glucose substituted | cytosol | 2.4.1.52 | 1739373_._3_._peg_._1962 or 1739373_._3_._peg_._1963 or 1739373_._3_._peg_._3030 or 1739373_._3_._peg_._3031 or 1739373_._3_._peg_._893 or 1739373_._3_._peg_._894 | -
rxn02737_c: UDPglucosamine 4-epimerase | UDP-glucosamine <-> UDP-galactosamine | cytosol | 5.1.3.16 | 1739373_._3_._peg_._1669 or 1739373_._3_._peg_._2269 | -
rxn08025_c: Arbutin 6-phosphate glucohydrolase | H2O + Arbutin-6P <-> D-glucose-6-phosphate + Quinol | cytosol | 3.2.1.86 | 1739373_._3_._peg_._1086 or 1739373_._3_._peg_._1318 or 1739373_._3_._peg_._1496 or 1739373_._3_._peg_._1846 or 1739373_._3_._peg_._2082 | -
rxn09992_c: 6-phospho-beta-glucosidase | H2O + Salicin-6P -> D-glucose-6-phosphate + Saligenin | cytosol | - | 1739373_._3_._peg_._1086 or 1739373_._3_._peg_._1318 or 1739373_._3_._peg_._1496 or 1739373_._3_._peg_._1846 or 1739373_._3_._peg_._2082 | -
rxn01754_c: ATP:erythritol 4-phosphotransferase | ATP + Phycite <-> ADP + D-Erythritol 4-phosphate | cytosol | 2.7.1.27 | 1739373_._3_._peg_._2260 or 1739373_._3_._peg_._2928 | -
rxn05460_c: 3-Oxooctodecanoyl-ACP:malonyl-[acyl-carrier-protein] C-acyltransferase (decarboxylating) | hexadecanoyl-acp + Malonyl-acyl-carrierprotein- -> CO2 + ACP + 3-Oxooctodecanoyl-ACP | cytosol | 2.3.1.0 | 1739373_._3_._peg_._1775 and 1739373_._3_._peg_._1780 | -
rxn04132_c: rxn04132 | H2O + 5-Hydroxyisourate -> CO2 + H+ + (R)-Allantoin | cytosol | - | - | -
rxn08793_c: L-Lactate dehydrogenase (menaquinone) | L-Lactate + Menaquinone 8 -> Pyruvate + Menaquinol 8 | cytosol | 1.1.2.3 | 1739373_._3_._peg_._1236 or 1739373_._3_._peg_._2227 or 1739373_._3_._peg_._2985 or 1739373_._3_._peg_._378 | -
rxn02576_c: ATP:viomycin O-phosphotransferase | ATP + Viomycin <-> ADP + H+ + O-Phosphoviomycin | cytosol | 2.7.1.103 | 1739373_._3_._peg_._3065 | -
rxn10257_c: anteisopentadecanoyl-Diacylglycerol kinase | ATP + 1,2-Dianteisopentadecanoyl-sn-glycerol <-> ADP + 1,2-dianteisopentadecanoyl-sn-glycerol 3-phosphate | cytosol | 2.7.1.107 | 1739373_._3_._peg_._3065 | -
rxn10224_c: anteisopentadecanoyl-phosphatidate cytidylyltransferase | CTP + 1,2-dianteisopentadecanoyl-sn-glycerol 3-phosphate <-> PPi + H+ + CDP-1,2-dianteisopentadecanoylglycerol | cytosol | 2.7.7.41 | 1739373_._3_._peg_._2861 | -
rxn10323_c: anteisopentadecanoyl-lipoteichoic acid synthesis (n=24), unlinked, D-alanine substituted | 24 ATP + 24 D-Alanine + Anteisopentadecanoyllipoteichoic acid (n=24), linked, unsubstituted -> 24 PPi + 24 AMP + 47 H+ + Anteisopentadecanoyllipoteichoic acid (n=24), linked, D-alanine substituted | cytosol | - | 1739373_._3_._peg_._114 | -
rxn06197_c: ATP:protein-L-histidine N(pi)-phosphotransferase | ATP + Protein histidine <-> ADP + H+ + Protein N-pros-phosphohistidine | cytosol | 2.7.13.1 | 1739373_._3_._peg_._1105 or 1739373_._3_._peg_._1838 | -
rxn03380_c: L-Serine hydro-lyase (adding homocysteine) | L-Serine + Selenohomocysteine <-> H2O + Selenocystathionine | cytosol | 4.2.1.22 | 1739373_._3_._peg_._313 | -
rxn05247_c: FACOAL140(ISO) | ATP + CoA + fa1 -> PPi + AMP + fa1coa | cytosol | 6.2.1.3 | 1739373_._3_._peg_._150 | -
rxn10303_c: isotetradecanoyl-lipoteichoic acid synthesis (n=24), linked, glucose substituted | 24 UDP-glucose + Isotetradecanoyllipoteichoic acid (n=24), linked, unsubstituted <-> 24 UDP + Isotetradecanoyllipoteichoic acid (n=24), linked, glucose substituted | cytosol | 2.4.1.52 | 1739373_._3_._peg_._1962 or 1739373_._3_._peg_._1963 or 1739373_._3_._peg_._3030 or 1739373_._3_._peg_._3031 or 1739373_._3_._peg_._893 or 1739373_._3_._peg_._894 | -
rxn06750_c: rxn06750 | CMP-N-acetylneuraminate + GM2 <-> CMP + H+ + GD2 | cytosol | 2.4.99.8 | 1739373_._3_._peg_._2803 | -
rxn03892_c: PPTT | Isopentenyldiphosphate + pendp -> PPi + H+ + all-trans-Hexaprenyl diphosphate | cytosol | 2.5.1.-, 2.5.1.33 | (1739373_._3_._peg_._1837 or 1739373_._3_._peg_._304) or 1739373_._3_._peg_._305 | -
rxn03891_c: trans-hexaprenyltranstransferase | Isopentenyldiphosphate + all-trans-Hexaprenyl diphosphate -> PPi + H+ + all-trans-Heptaprenyl diphosphate | cytosol | 2.5.1.-, 2.5.1.30 | (1739373_._3_._peg_._1837 or 1739373_._3_._peg_._304) and 1739373_._3_._peg_._305 | -
rxn12008_c: rxn12008 | Isopentenyldiphosphate + all-trans-Heptaprenyl diphosphate -> PPi + H+ + Farnesylfarnesylgeraniol | cytosol | 2.5.1.- | - | -
rxn06870_c: [Protein]-L-serine epimerase | Protein serine <-> [Protein]-D-serine | cytosol | 5.1.1.16 | 1739373_._3_._peg_._112 | -
rxn05252_c: FACOAL170(ISO) | ATP + CoA + fa11 -> PPi + AMP + fa11coa | cytosol | 6.2.1.3 | 1739373_._3_._peg_._150 | -
rxn06728_c: CMP-N-acetylneuraminate:alpha-N-acetylneuraminyl-2,3-beta-D-galactoside alpha-2,8-N-acetylneuraminyltransferase | CMP-N-acetylneuraminate + alpha-N-Acetylneuraminyl-2,3-beta-D-galactosyl-R <-> CMP + H+ + alpha-N-Acetylneuraminyl-2,8-alpha-N-acetylneuraminyl-2,3-beta-D- galactosyl-R | cytosol | 2.4.99.8 | 1739373_._3_._peg_._2803 | -
rxn03002_c: S-Methyl-3-phospho-1-thio-D-glycerate phosphohydrolase | H2O + S-Methyl-3-phospho-1-thio-D-glycerate <-> Phosphate + H+ + S-Methyl-1-thio-D-glycerate | cytosol | 3.1.3.14 | 1739373_._3_._peg_._46 | -
rxn10306_c: isohexadecanoyl-lipoteichoic acid synthesis (n=24), linked, glucose substituted | 24 UDP-glucose + Isohexadecanoyllipoteichoic acid (n=24), linked, unsubstituted <-> 24 UDP + Isohexadecanoyllipoteichoic acid (n=24), linked, glucose substituted | cytosol | 2.4.1.52 | 1739373_._3_._peg_._1962 or 1739373_._3_._peg_._1963 or 1739373_._3_._peg_._3030 or 1739373_._3_._peg_._3031 or 1739373_._3_._peg_._893 or 1739373_._3_._peg_._894 | -
rxn02391_c: Lysolecithin 2,3-acylmutase | 3-Lysolecithin <-> 2-Lysolecithin | cytosol | 5.4.1.1 | 1739373_._3_._peg_._2338 or 1739373_._3_._peg_._2448 | -
rxn05249_c: FACOAL150(ISO) | ATP + CoA + fa3 -> PPi + AMP + fa3coa | cytosol | 6.2.1.3 | 1739373_._3_._peg_._150 | -
rxn01241_c: Dihydrolipoamide:NAD+ oxidoreductase | NAD + Dihydrolipoamide <-> NADH + H+ + Lipoamide | cytosol | 1.8.1.4 | 1739373_._3_._peg_._1237 | -
rxn01243_c: 2-oxoglutarate:[dihydrolipoyllysine-residue succinyltransferase]-lipoyllysine 2-oxidoreductase (decarboxylating, acceptor-succinylating) | 2-Oxoglutarate + H+ + Lipoamide <-> CO2 + S-Succinyldihydrolipoamide | cytosol | 1.2.4.2 | 1739373_._3_._peg_._2160 | -
rxn08294_c: diacylglycerol kinase (n-C12:0) | ATP + 1,2-Diacyl-sn-glycerol didodecanoyl <-> ADP + 1,2-didodecanoyl-sn-glycerol 3-phosphate | cytosol | 2.7.1.107 | 1739373_._3_._peg_._3065 | -
rxn08306_c: CDP-diacylglycerol synthetase (n-C12:0) | CTP + 1,2-didodecanoyl-sn-glycerol 3-phosphate <-> PPi + H+ + CDP-1,2-didodecanoylglycerol | cytosol | 2.7.7.41 | 1739373_._3_._peg_._2861 | -
rxn00608_c: 6-phospho-beta-D-glucosyl-(1->4)-D-glucose 6-phosphoglucohydrolase | H2O + cellobiose 6-phoshate -> D-Glucose + D-glucose-6-phosphate | cytosol | 3.2.1.86 | (1739373_._3_._peg_._1086 or 1739373_._3_._peg_._1318 or 1739373_._3_._peg_._1496 or 1739373_._3_._peg_._1846 or 1739373_._3_._peg_._2082) or (1739373_._3_._peg_._1086 or 1739373_._3_._peg_._1318 or 1739373_._3_._peg_._1496 or 1739373_._3_._peg_._1846 or 1739373_._3_._peg_._2082) | -
rxn03409_c: Undecaprenyl-diphospho-N-acetylmuramoyl-(N-acetylglucosamine)- | ATP + NH3 + Undecaprenyl-diphospho-N-acetylmuramoyl--N-acetylglucosamine-L-ala-D-glu-meso-2-6-diaminopimeloyl-D-ala-D-ala -> ADP + Phosphate + H+ + Undecaprenyl-diphospho-N-acetylmuramoyl-(N-acetylglucosamine)-L-alanyl-D-glutaminyl-meso-2,6-diaminopimeloyl-D-alanyl-D-alanine | cytosol | 6.3.1.2 | 1739373_._3_._peg_._2787 | -
rxn03931_c: rxn03931 | H2O + DKDI -> H+ + DKH | cytosol | 3.7.1.- | 1739373_._3_._peg_._1376 | -
rxn03932_c: ATP:5-dehydro-2-deoxy-D-gluconate 6-phosphotransferase | ATP + DKH <-> ADP + H+ + DKHP | cytosol | - | 1739373_._3_._peg_._1377 and 1739373_._3_._peg_._1378 | -
rxn10052_c: adenylate kinase (Inorganic triphosphate) | AMP + Triphosphate <-> ADP + PPi | cytosol | - | 1739373_._3_._peg_._524 | -
rxn04133_c: rxn04133 | H2O + 5-Hydroxyisourate -> CO2 + H+ + Allantoin | cytosol | - | - | -
rxn00231_c: Acetamide amidohydrolase | H2O + Acetamide -> NH3 + Acetate | cytosol | 3.5.1.4 | 1739373_._3_._peg_._1607 | -
rxn05421_c: 8-methyl-nonanoyl-ACP:malonyl-[acyl-carrier-protein] C-acyltransferase (decarboxylating) | Malonyl-acyl-carrierprotein- + 8-methyl-nonanoyl-ACP -> CO2 + ACP + 10-methyl-3-oxo-undecanoyl-ACP | cytosol | 2.3.1.0 | 1739373_._3_._peg_._1775 and 1739373_._3_._peg_._1780 | -
rxn09296_c: hydrogen peroxide reductase (thioredoxin) | H2O2 + trdrd -> 2 H2O + trdox | cytosol | 1.11.1.- | Thioredoxin or Thioredoxin | -
rxn10255_c: isotetradecanoyl-Diacylglycerol kinase | ATP + 1,2-Diisotetradecanoyl-sn-glycerol <-> ADP + 1,2-diisotetradecanoyl-sn-glycerol 3-phosphate | cytosol | 2.7.1.107 | 1739373_._3_._peg_._3065 | -
rxn10222_c: isotetradecanoyl-phosphatidate cytidylyltransferase | CTP + 1,2-diisotetradecanoyl-sn-glycerol 3-phosphate <-> PPi + H+ + CDP-1,2-diisotetradecanoylglycerol | cytosol | 2.7.7.41 | 1739373_._3_._peg_._2861 | -
rxn06517_c: S-Alkyl-L-cysteine S-oxide alkyl-sulfenate-lyase | S-Alkyl-L-cysteine S-oxide <-> Dehydroalanine + Alkyl sulfenate | cytosol | 4.4.1.4 | 1739373_._3_._peg_._1038 | -
rxn09448_c: fatty-acid--CoA ligase (octadecenoate) | ATP + CoA + octadecenoate -> PPi + AMP + Octadecenoyl-CoA | cytosol | - | 1739373_._3_._peg_._150 | -
rxn08295_c: diacylglycerol kinase (n-C14:0) | ATP + 1,2-Diacyl-sn-glycerol ditetradecanoyl <-> ADP + 1,2-ditetradecanoyl-sn-glycerol 3-phosphate | cytosol | 2.7.1.107 | 1739373_._3_._peg_._3065 | -
rxn08307_c: CDP-diacylglycerol synthetase (n-C14:0) | CTP + 1,2-ditetradecanoyl-sn-glycerol 3-phosphate <-> PPi + H+ + CDP-1,2-ditetradecanoylglycerol | cytosol | 2.7.7.41 | 1739373_._3_._peg_._2861 | -
rxn00905_c: 2-dehydropantoate formaldehyde-lyase (3-methyl-2-oxobutanoate-forming) | 2-Dehydropantoate <-> Formaldehyde + 3-Methyl-2-oxobutanoate | cytosol | 2.1.2.11, 4.1.2.12 | 1739373_._3_._peg_._2678 | -
rxn03618_c: formaldehyde:NAD+ oxidoreductase (mycothiol-formylating) | NAD + Formaldehyde + Mycothiol <-> NADH + H+ + S-Formylmycothiol | cytosol | 1.2.1.-, 1.2.1.66 | 1739373_._3_._peg_._1137 | -
rxn05425_c: 10-methyl-undecanoyl-ACP:malonyl-[acyl-carrier-protein] C-acyltransferase (decarboxylating) | Malonyl-acyl-carrierprotein- + 10-methyl-undecanoyl-ACP -> CO2 + ACP + 12-methyl-3-oxo-tridecanoyl-ACP | cytosol | 2.3.1.0 | 1739373_._3_._peg_._1775 and 1739373_._3_._peg_._1780 | -
rxn08298_c: diacylglycerol kinase (n-C16:1) | ATP + 1,2-Diacyl-sn-glycerol dihexadec-9-enoyl <-> ADP + 1,2-dihexadec-9-enoyl-sn-glycerol 3-phosphate | cytosol | 2.7.1.107 | 1739373_._3_._peg_._3065 | -
rxn08310_c: CDP-diacylglycerol synthetase (n-C16:1) | CTP + 1,2-dihexadec-9-enoyl-sn-glycerol 3-phosphate <-> PPi + H+ + CDP-1,2-dihexadec-9-enoylglycerol | cytosol | 2.7.7.41 | 1739373_._3_._peg_._2861 | -
rxn12225_c: 2-octaprenylphenol hydroxylase | O2 + 2 2-Octaprenylphenol -> 2 2-Octaprenyl-6-hydroxyphenol | cytosol | - | - | -
rxn08843_c: Lysophospholipase L2 (2-acylglycerophosphoethanolamine, n-C18:0) | H+ + Glycerophosphoethanolamine + ocdca -> H2O + 2-Acyl-sn-glycero-3-phosphoethanolamine (n-C18:0) | cytosol | 3.1.1.5 | - | -
rxn09135_c: Phospholipase A1 (phosphatidylethanolamine, n-C18:0) (periplasm) | H+ + ocdca + 2-Acyl-sn-glycero-3-phosphoethanolamine (n-C18:0) -> H2O + phosphatidylethanolamine dioctadecanoyl | cytosol | 3.1.1.32 | - | -
rxn10197_c: TECA4S | H2O + 30 UDP-glucose + 30 UDP-N-acetyl-D-galactosamine -> 30 UDP + 30 H+ + 30 UMP + tcam | cytosol | - | - | -
rxn10284_c: anteisoheptadecanoyl-UDP-glucosyltransferase (monoglucosyl) | UDP-glucose + 1,2-Dianteisoheptadecanoyl-sn-glycerol -> UDP + Monoglucosyl-1,2 dianteisoheptadecanoylglycerol | cytosol | - | - | -
rxn10275_c: anteisoheptadecanoyl-UDP-glucosyltransferase (diglucosyl) | UDP-glucose + Monoglucosyl-1,2 dianteisoheptadecanoylglycerol -> UDP + Diglucosyl-1,2 dianteisoheptadecanoylglycerol | cytosol | - | - | -
rxn10293_c: anteisoheptadecanoyl-lipoteichoic acid synthesis (n=24), linked, unsubstituted | 24 CDPglycerol + Diglucosyl-1,2 dianteisoheptadecanoylglycerol -> 24 CMP + 24 H+ + Anteisoheptadecanoyllipoteichoic acid (n=24), linked, unsubstituted | cytosol | 2.7.8.12 | - | -
rxn10302_c: anteisoheptadecanoyl-lipoteichoic acid synthesis (n=24), linked, glucose substituted | 24 UDP-glucose + Anteisoheptadecanoyllipoteichoic acid (n=24), linked, unsubstituted <-> 24 UDP + Anteisoheptadecanoyllipoteichoic acid (n=24), linked, glucose substituted | cytosol | 2.4.1.52 | 1739373_._3_._peg_._1962 or 1739373_._3_._peg_._1963 or 1739373_._3_._peg_._3030 or 1739373_._3_._peg_._3031 or 1739373_._3_._peg_._893 or 1739373_._3_._peg_._894 | -
rxn10320_c: anteisoheptadecanoyl-lipoteichoic acid synthesis (n=24), unlinked, D-alanine substituted | 24 ATP + 24 D-Alanine + Anteisoheptadecanoyllipoteichoic acid (n=24), linked, unsubstituted -> 24 PPi + 24 AMP + 48 H+ + Anteisoheptadecanoyllipoteichoic acid (n=24), linked, D-alanine substituted | cytosol | - | 1739373_._3_._peg_._114 | -
rxn10311_c: anteisoheptadecanoyl-lipoteichoic acid synthesis (n=24), linked, N-acetylglucosamine substituted | 24 UDP-N-acetylglucosamine + Anteisoheptadecanoyllipoteichoic acid (n=24), linked, unsubstituted -> 24 UDP + Anteisoheptadecanoyllipoteichoic acid (n=24), linked, N-acetyl-D-glucosamine | cytosol | 2.7.8.- | - | -
rxn10283_c: isoheptadecanoyl-UDP-glucosyltransferase (monoglucosyl) | UDP-glucose + 1,2-Diisoheptadecanoyl-sn-glycerol -> UDP + Monoglucosyl-1,2 diisoheptadecanoylglycerol | cytosol | - | - | -
rxn10274_c: isoheptadecanoyl-UDP-glucosyltransferase (diglucosyl) | UDP-glucose + Monoglucosyl-1,2 diisoheptadecanoylglycerol -> UDP + Diglucosyl-1,2 diisoheptadecanoylglycerol | cytosol | - | - | -
rxn10292_c: isoheptadecanoyl-lipoteichoic acid synthesis (n=24), linked, unsubstituted | 24 CDPglycerol + Diglucosyl-1,2 diisoheptadecanoylglycerol -> 24 CMP + 24 H+ + Isoheptadecanoyllipoteichoic acid (n=24), linked, unsubstituted | cytosol | 2.7.8.12 | - | -
rxn10301_c: isoheptadecanoyl-lipoteichoic acid synthesis (n=24), linked, glucose substituted | 24 UDP-glucose + Isoheptadecanoyllipoteichoic acid (n=24), linked, unsubstituted <-> 24 UDP + Isoheptadecanoyllipoteichoic acid (n=24), linked, glucose substituted | cytosol | 2.4.1.52 | 1739373_._3_._peg_._1962 or 1739373_._3_._peg_._1963 or 1739373_._3_._peg_._3030 or 1739373_._3_._peg_._3031 or 1739373_._3_._peg_._893 or 1739373_._3_._peg_._894 | -
rxn10319_c: isoheptadecanoyl-lipoteichoic acid synthesis (n=24), unlinked, D-alanine substituted | 24 ATP + 24 D-Alanine + Isoheptadecanoyllipoteichoic acid (n=24), linked, unsubstituted -> 24 PPi + 24 AMP + 48 H+ + Isoheptadecanoyllipoteichoic acid (n=24), linked, D-alanine substituted | cytosol | - | 1739373_._3_._peg_._114 | -
rxn10310_c: isoheptadecanoyl-lipoteichoic acid synthesis (n=24), linked, N-acetylglucosamine substituted | 24 UDP-N-acetylglucosamine + Isoheptadecanoyllipoteichoic acid (n=24), linked, unsubstituted -> 24 UDP + Isoheptadecanoyllipoteichoic acid (n=24), linked, N-acetyl-D-glucosamine | cytosol | 2.7.8.- | - | -
rxn10192_c: CDP-glycerol:poly(glycerophosphate) glycerophosphotransferase | 45 CDPglycerol + N-Acetyl-beta-D-mannosaminyl-1,4-N-acetyl-D- glucosaminyldiphosphoundecaprenol -> 45 CMP + 45 H+ + Prenol-45n teichoic acid | cytosol | 2.7.8.12 | - | -
rxn10193_c: Poly(glycerol-phosphate) alpha-glucosyltransferase | 45 UDP-glucose + Prenol-45n teichoic acid <-> 45 UDP + Prenol-45n teichoic acid-glucose substituted | cytosol | 2.4.1.52 | 1739373_._3_._peg_._1962 or 1739373_._3_._peg_._1963 or 1739373_._3_._peg_._3030 or 1739373_._3_._peg_._3031 or 1739373_._3_._peg_._893 or 1739373_._3_._peg_._894 | -
rxn10191_c: D-alanine-poly(phosphoribitol) ligase | 45 ATP + 45 D-Alanine + Prenol-45n teichoic acid -> 45 PPi + 45 AMP + 90 H+ + Prenol-45n teichoic acid-alanine substituted | cytosol | 6.1.1.13 | 1739373_._3_._peg_._114 and 1739373_._3_._peg_._116 and 1739373_._3_._peg_._117 | -
rxn10282_c: stearoyl-UDP-glucosyltransferase (monoglucosyl) | UDP-glucose + 1,2-Diacyl-sn-glycerol dioctadecanoyl -> UDP + Monoglucosyl-1,2 distearoylglycerol | cytosol | - | - | -
rxn10273_c: stearoyl-UDP-glucosyltransferase (diglucosyl) | UDP-glucose + Monoglucosyl-1,2 distearoylglycerol -> UDP + Diglucosyl-1,2 distearoylglycerol | cytosol | - | - | -
rxn10291_c: stearoyl-lipoteichoic acid synthesis (n=24), linked, unsubstituted | 24 CDPglycerol + Diglucosyl-1,2 distearoylglycerol -> 24 CMP + 24 H+ + Stearoyllipoteichoic acid (n=24), linked, unsubstituted | cytosol | 2.7.8.12 | - | -
rxn10300_c: stearoyl-lipoteichoic acid synthesis (n=24), linked, glucose substituted | 24 UDP-glucose + Stearoyllipoteichoic acid (n=24), linked, unsubstituted <-> 24 UDP + Stearoyllipoteichoic acid (n=24), linked, glucose substituted | cytosol | 2.4.1.52 | 1739373_._3_._peg_._1962 or 1739373_._3_._peg_._1963 or 1739373_._3_._peg_._3030 or 1739373_._3_._peg_._3031 or 1739373_._3_._peg_._893 or 1739373_._3_._peg_._894 | -
rxn10318_c: stearoyl-lipoteichoic acid synthesis (n=24), unlinked, D-alanine substituted | 24 ATP + 24 D-Alanine + Stearoyllipoteichoic acid (n=24), linked, unsubstituted -> 24 PPi + 24 AMP + 48 H+ + Stearoyllipoteichoic acid (n=24), linked, D-alanine substituted | cytosol | - | 1739373_._3_._peg_._114 | -
rxn10309_c: stearoyl-lipoteichoic acid synthesis (n=24), linked, N-acetylglucosamine substituted | 24 UDP-N-acetylglucosamine + Stearoyllipoteichoic acid (n=24), linked, unsubstituted -> 24 UDP + Stearoyllipoteichoic acid (n=24), linked, N-acetyl-D-glucosamine | cytosol | 2.7.8.- | - | -
rxn08815_c: Lysophospholipase L1 (2-acylglycerophosphoglycerol, n-C18:0) (periplasm) | H+ + ocdca + Glycerophosphoglycerol -> H2O + 1-Acyl-sn-glycero-3-phosphoglycerol octadecanoyl | cytosol | 3.1.1.5 | - | -
rxn09163_c: Phospholipase A2 (phosphatidylglycerol, n-C18:0) (periplasm) | H+ + ocdca + 1-Acyl-sn-glycero-3-phosphoglycerol octadecanoyl -> H2O + Phosphatidylglycerol dioctadecanoyl | cytosol | 3.1.1.4 | - | -
rxn10336_c: stearoyl-cardiolipin synthase | 2 Phosphatidylglycerol dioctadecanoyl -> Glycerol + Stearoylcardiolipin (B. subtilis) | cytosol | - | - | -
rxn00137_c: Adenosine 3',5'-bisphosphate 3'-phosphohydrolase | H2O + Adenosine 3-5-bisphosphate -> Phosphate + AMP | cytosol | 3.1.3.7 | - | -
rxn12224_c: 2-octaprenyl-6-methoxyphenol hydroxylase | O2 + 2-Octaprenyl-6-methoxyphenol -> H2O + 2-Octaprenyl-6-methoxy-1,4-benzoquinone | cytosol | - | - | -
rxn00953_c: L-Serine hydro-lyase (adding homocysteine) | L-Serine + Homocysteine <-> H2O + Cystathionine | cytosol | 4.2.1.22 | 1739373_._3_._peg_._313 or 1739373_._3_._peg_._313 | -
rxn00950_c: Cystathionine L-homocysteine-lyase (deaminating) | H2O + Cystathionine -> NH3 + Pyruvate + Homocysteine | cytosol | 4.4.1.8 | 1739373_._3_._peg_._1038 | -
rxn11944_c: Methyltransferase | S-Adenosyl-L-methionine + Tetrahydropteroyltri-L-glutamate -> S-Adenosyl-homocysteine + H+ + 5-Methyltetrahydropteroyltri-L-glutamate | cytosol | 2.1.1.- | 1739373_._3_._peg_._2217 | -
rxn13661_c: S-adenosylmethione:2-demthylmenaquinone methyltransferase (menaquinone 7) | S-Adenosyl-homocysteine + H+ + Menaquinone 7 -> S-Adenosyl-L-methionine + 2dmmq7 | cytosol | - | - | -
rxn05267_c: 1,4-dihydroxy-2-naphthoate octaprenyltransferase | NADH + CO2 + PPi + H+ + 2dmmq7 -> NAD + 1-4-Dihydroxy-2-naphthoate + all-trans-Heptaprenyl diphosphate | cytosol | - | - | -
rxn06672_c: biotin-carboxyl-carrier-protein:carbon-dioxide ligase (ADP-forming) | ATP + H2CO3 + Holo-[carboxylase] <-> ADP + Phosphate + H+ + Carboxybiotin-carboxyl-carrier protein | cytosol | 6.3.4.14 | 1739373_._3_._peg_._1772 and 1739373_._3_._peg_._1774 | -
rxn06673_c: Acetyl-CoA:carbon-dioxide ligase (ADP-forming) | Acetyl-CoA + Carboxybiotin-carboxyl-carrier protein -> Malonyl-CoA + Holo-[carboxylase] | cytosol | 6.4.1.2 | 1739373_._3_._peg_._1770 and 1739373_._3_._peg_._1771 | -
rxn08615_c: glycogen synthase (ADPGlc) | ADPglucose + glycogen(n-1) <-> ADP + Glycogen | cytosol | 2.4.1.21 | 1739373_._3_._peg_._1687 | -
rxn05740_c: 1,4-alpha-glucan-branching enzyme | Phosphate + Glycogen <-> Glucose-1-phosphate + glycogen(n-1) | cytosol | - | 1739373_._3_._peg_._1686 | -